One subsystem of 1946503.0 (lanl/friendlyNets), a genome-scale metabolic model of Faecalibacterium sp. UBA1360: 4 reactions and 4 genes.
The model file names no subsystems; reactions are grouped by the subsystem or pathway that their identifiers have in BiGG, VMH, KEGG or MetaCyc, so a group may be only a fragment of its pathway.

1. 2,5-Diaminopyrimidine nucleoside triphosphate mutase, EC 3.5.4.16
   2,5-Diaminopyrimidine nucleoside triphosphate <=> 2,5-Diamino-6-(5'-triphosphoryl-3',4'-trihydroxy-2'-oxopentyl)- amino-4-oxopyrimidine  (cytosol)
   Genes: WP_118528185.1

2. 2-Amino-4-hydroxy-6-(erythro-1,2,3-trihydroxypropyl) dihydropteridine triphosphate hydrolase, EC 3.5.4.16
   2,5-Diamino-6-(5'-triphosphoryl-3',4'-trihydroxy-2'-oxopentyl)- amino-4-oxopyrimidine => 7,8-Dihydroneopterin 3'-triphosphate + H2O  (cytosol)
   Genes: WP_118526579.1

3. 7,8-dihydropteroate:L-glutamate ligase (ADP-forming), EC 6.3.2.12, 6.3.2.17
   Dihydropteroate + ATP + L-Glutamate => Dihydrofolate + ADP + Phosphate + H+  (cytosol)
   Genes: (WP_118528627.1 or WP_097776627.1) and (WP_118528627.1 or WP_097776627.1)

4. Tetrahydrofolate:L-glutamate gamma-ligase (ADP-forming), EC 6.3.2.17
   ATP + L-Glutamate + Tetrahydrofolate => THF-L-glutamate + ADP + Phosphate + H+  (cytosol)
   Genes: WP_118528627.1 or WP_097776627.1

Genes: WP_118526579.1, WP_118528185.1, WP_118528627.1, WP_097776627.1

Subsystem: Folate biosynthesis